Path2Models BMID000000140779: Nitrotoluene degradation
Organism: Shewanella halifaxensis (strain HAW-EB4)
4 reactions and 4 genes.
The model assigns no subsystems; reactions are grouped by the KEGG pathway of their KEGG reaction, so a group may be only a fragment of its pathway. Arrows are two-way because the pipeline did not curate directions.

1. R08034, EC 1.12.7.2, 1.12.99.6, 1.2.7.1, 1.2.7.4, 1.2.99.2, 2.1.1.245
   2,4-Diamino-6-nitrotoluene <-> 2,4-Diamino-6-hydroxylaminotoluene  (intracellular)
   Genes: Shal_0652

2. R08042, EC 1.-.-.-
   H2O + 2-hydroxylamino-4,6-dinitrotoluene + 2 NAD(+) <-> 2 H(+) + 2 NADH(2-) + 2,4,6-trinitrotoluene  (intracellular)
   Genes: Shal_1282 or Shal_1742 or Shal_2104

3. R08017, EC 1.-.-.-
   2 H(+) + 2 NADH(2-) + 2,4,6-trinitrotoluene <-> 4-hydroxylamino-2,6-dinitrotoluene + H2O + 2 NAD(+)  (intracellular)
   Genes: Shal_1282 or Shal_1742 or Shal_2104

4. R08014, EC 1.-.-.-, 1.7.1.-
   2 H(+) + 2,4,6-trinitrotoluene + 2 NADPH <-> 4-hydroxylamino-2,6-dinitrotoluene + H2O + 2 NADP(+)  (intracellular)
   Genes: Shal_1282 or Shal_1742 or Shal_2104

Genes: Shal_0652, Shal_1282, Shal_1742, Shal_2104